# Quorum sensing - Mycobacterium tuberculosis variant bovis AF2122/97
KEGG pathway mbo02024
Organism: Mycobacterium tuberculosis variant bovis AF2122/97 (Prokaryotes > Bacteria > Actinomycetota > Mycobacterium)
The steps and any description are KEGG's general ones. This genome's genes are matched to them by orthology.
Class: Cellular Processes > Cellular community - prokaryotes

Quorum sensing (QS) is a regulatory system that allows bacteria to share information about cell density and adjust gene expression accordingly. All QS bacteria produce and release chemical signal molecules called autoinducers (AIs) that increase in concentration as a function of cell density. The most commonly studied AIs belong to one of the following three categories: acylated homoserine lactones, also referred to as AI-1, used by Gram-negative bacteria; peptide signals, used by Gram-positive bacteria; and AI-2, used by both Gram-negative and Gram-positive bacteria. QS can be divided into at least 4 steps: production of AIs by the bacterial cell; release of AIs, either actively or passively, into the surrounding environment; recognition of AIs by specific receptors; and leading to changes in gene regulation once they exceed a threshold concentration. The processes controlled by QS include virulence, competence, conjugation, antibiotic production, motility, sporulation, and biofilm formation.

Genes
trpE (BQ2027_MB1635): anthranilate synthase component i trpe (glutamine amidotransferase) [K01657; EC 4.1.3.27]
aroG (BQ2027_MB2200C): 3-deoxy-d-arabino-heptulosonate 7-phosphate synthase arog (dahp synthetase, phenylalanine-repressible) [K01626; EC 2.5.1.54]
kdpE (BQ2027_MB1055C): PROBABLE TRANSCRIPTIONAL REGULATORY PROTEIN KDPE [K07667]
gadB (BQ2027_MB3462C): PROBABLE GLUTAMATE DECARBOXYLASE GADB [K01580; EC 4.1.1.15]
fadD15 (BQ2027_MB2210): Probable long-chain-fatty-acid-CoA ligase fadD15 (FATTY-ACID-CoA SYNTHETASE) (FATTY-ACID-CoA SYNTHASE) [K01897; EC 6.2.1.3]
crp (BQ2027_MB3700): transcriptional regulatory protein crp (crp/fnr-family) [K10914]
ribG (BQ2027_MB1444): PROBABLE BIFUNCTIONAL riboflavin biosynthesis protein RIBG : Diaminohydroxyphosphoribosylaminopyrimidine deaminase (Riboflavin-specific deaminase) + 5-amino-6-(5-phosphoribosylamino) uracil reductase (HTP reductase) [K11752; EC 3.5.4.26, 1.1.1.193]
dppA (BQ2027_MB3690C): PROBABLE PERIPLASMIC DIPEPTIDE-BINDING LIPOPROTEIN DPPA [K15580]
dppB (BQ2027_MB3689C): PROBABLE DIPEPTIDE-TRANSPORT INTEGRAL MEMBRANE PROTEIN ABC TRANSPORTER DPPB [K15581]
dppC (BQ2027_MB3688C): PROBABLE DIPEPTIDE-TRANSPORT INTEGRAL MEMBRANE PROTEIN ABC TRANSPORTER DPPC [K15582]
dppD (BQ2027_MB3687C): PROBABLE DIPEPTIDE-TRANSPORT ATP-BINDING PROTEIN ABC TRANSPORTER DPPD [K10823, K15583]
BQ2027_MB2616C: POSSIBLE CONSERVED LIPOPROTEIN [K02035]
BQ2027_MB3952C: PROBABLE CONSERVED TRANSMEMBRANE PROTEIN [K03217]
secE1 (BQ2027_MB0657): PROBABLE PREPROTEIN TRANSLOCASE SECE1 [K03073]
secG (BQ2027_MB1475): probable protein-export membrane protein (translocase subunit) secg [K03075]
secY (BQ2027_MB0753): PROBABLE PREPROTEIN TRANSLOCASE SECY [K03076]
yajC (BQ2027_MB2619C): PROBABLE CONSERVED MEMBRANE PROTEIN SECRETION FACTOR YAJC [K03210]
secA2 (BQ2027_MB1852): possible preprotein translocase atpase seca2 [K03070; EC 7.4.2.8]
secA1 (BQ2027_MB3268C): PROBABLE PREPROTEIN TRANSLOCASE SECA1 1 SUBUNIT [K03070; EC 7.4.2.8]
ftsY (BQ2027_MB2945C): probable cell division protein ftsy (srp receptor) (signal recognition particle receptor) [K03110]
ffh (BQ2027_MB2940C): probable signal recognition particle protein ffh (fifty-four homolog) (srp protein) [K03106; EC 3.6.5.4]
plcD (BQ2027_MB1784C): PROBABLE PHOSPHOLIPASE C 4 PLCD [K01114; EC 3.1.4.3]

Compounds on the reference map, across all species
Oxygen; Orthophosphate; Sulfate; Succinate semialdehyde; 4-Aminobutanoate; L-Noradrenaline; L-Adrenaline; L-Fucose; N-Butyryl-L-homoserine lactone; N-(3-Oxooctanoyl)homoserine lactone; N-Heptanoylhomoserine lactone; N-(3-Hydroxy-7-cis-tetradecenoyl)homoserine lactone; 2-Heptyl-3-hydroxy-quinolone; AI-2; 3',5'-Cyclic diGMP; CAI-1; N-Acyl-L-homoserine lactone; cis-11-Methyl-2-dodecenoic acid; 2-Heptyl-4(1H)-quinolone; N-(4-Coumaroyl)-L-homoserine lactone; (4S)-4-Hydroxy-5-phosphooxypentane-2,3-dione; N-(3-Hydroxybutanoyl)-L-homoserine lactone; N-Hexanoyl-L-homoserine lactone; N-(3-Oxohexanoyl)-L-homoserine lactone; N-Octanoyl-L-homoserine lactone; N-3-Hydroxyoctanoyl-L-homoserine lactone; N-3-Oxo-dodecanoyl-L-homoserine lactone; cis-2-Dodecenoic acid; AIP-1; CSP; CSP; Blp; SHP2; SHP3; cCF10; iCF10; cAD1; iAD1; ComX pheromone; PhrA pentapeptide; PhrC pentapeptide; PhrE pentapeptide; PhrF pentapeptide; PhrG pentapeptide; PhrH pentapeptide; PhrK pentapeptide; NprX peptide; PapR peptide; AIP-2; AIP-3; AIP-4; AgrD peptide; AgrD1 peptide; GBAP; R-THMF
